Lactobacillus parabuchneri strain DSM 15352 (Tjmoutinho/Lactobacillus): Lysine degradation
Organism: Lentilactobacillus parabuchneri
3 reactions and 2 genes.
The model file names no subsystems; reactions are grouped by the subsystem or pathway that their identifiers have in BiGG, VMH, KEGG or MetaCyc, so a group may be only a fragment of its pathway.

reaction | equation | compartment | EC | gene rule | PMID
L-3-Aminobutyryl-CoA ammonia-lyase | L-3-Aminobutyryl-CoA <-> NH3 + H+ + Crotonyl-CoA | cytosol | 4.3.1.14 | 152331_._3_._peg_._2140 | -
6-Amino-2-oxohexanoate cyclation | 2-Oxo-6-aminocaproate -> H2O + H+ + delta1-Piperideine-2-carboxylate | cytosol | - | - | -
N2-(D-1-carboxylethyl)-L-lysine:NADP+ oxidoreductase (L-lysine-forming) | H2O + NADP + Lysopine <-> NADPH + Pyruvate + L-Lysine + H+ | cytosol | 1.5.1.16 | 152331_._3_._peg_._277 | -